L-phenylalanine degradation IV (mammalian, via side chain) in Serinicoccus marinus
Subsystem of Serinicoccus-marinus (paromita98/RECONSTRUCTION-OF-GENOME-SCALE-METABOLIC-MODEL), a genome-scale metabolic model of Serinicoccus marinus. It holds 22 reactions and 5 genes.

- 2-Oxoglutarate + L-Tryptophan <=> L-Glutamate + Indolepyruvate in the cytosol. L-Tryptophan:2-oxoglutarate aminotransferase (EC 2.6.1.1, 2.6.1.57, 2.6.1.27), encoded by NZ_CP043808_1_2527599_2528771.
- 2-Oxoglutarate + L-Phenylalanine <=> L-Glutamate + Phenylpyruvate in the cytosol. L-Phenylalanine:2-oxoglutarate aminotransferase (EC 2.6.1.1, 2.6.1.57, 2.6.1.27), encoded by NZ_CP043808_1_2527599_2528771.
- 2-Oxoglutarate + 5-Hydroxy-L-tryptophan <=> L-Glutamate + 5-Hydroxyindolepyruvate in the cytosol. 5-Hydroxy-L-tryptophan:2-oxoglutarate aminotransferase (EC 2.6.1.1, 2.6.1.57, 2.6.1.27), encoded by NZ_CP043808_1_2527599_2528771.
- H2O + O2 + Tryptamine => H2O2 + NH3 + Indoleacetaldehyde in the cytosol. Tryptamine:oxygen oxidoreductase(deaminating)(flavin-containing) (EC 1.4.3.4, 1.4.3.9), no gene assigned.
- H2O + O2 + Tyramine => H2O2 + NH3 + 4-Hydroxyphenylacetaldehyde in the cytosol. Tyramine:oxygen oxidoreductase(deaminating)(flavin-containing) (EC 1.4.3.4, 1.4.3.9), no gene assigned.
- H2O + O2 + Aminoacetone => H2O2 + NH3 + 2-Oxopropanal in the cytosol. Aminoacetone:oxygen oxidoreductase(deaminating)(flavin-containing) (EC 1.4.3.4, 1.4.3.9), no gene assigned.
- H2O + O2 + Arterenol => H2O2 + NH3 + 3,4-Dihydroxymandelaldehyde in the cytosol. 4-[(1R)-2-Amino-1-hydroxyethyl]-1,2-benzenediol:oxygen oxidoreductase(deaminating)(flavin-containing) (EC 1.4.3.4, 1.4.3.9), no gene assigned.
- H2O + O2 + Phenethylamine => H2O2 + NH3 + alpha-Tolualdehyde in the cytosol. Phenethylamine:oxygen oxidoreductase (deaminating) (EC 1.4.3.4, 1.4.3.9), no gene assigned.
- H2O + NAD + alpha-Tolualdehyde <=> H+ + NADH + PACT in the cytosol. Phenylacetaldehyde:NAD+ oxidoreductase (EC 1.2.1.39), encoded by NZ_CP043808_1_1169361_1170830 or NZ_CP043808_1_118565_117198 or NZ_CP043808_1_1233613_1234986 or NZ_CP043808_1_1243230_1244666.
- H2O + O2 + Serotonin => H2O2 + NH3 + 5-Hydroxyindoleacetaldehyde in the cytosol. 5-Hydroxytryptamine:oxygen oxidoreductase(deaminating)(flavin-containing) (EC 1.4.3.4, 1.4.3.9), no gene assigned.
- H2O + O2 + L-Adrenaline => H2O2 + Methanamine + 3,4-Dihydroxymandelaldehyde in the cytosol. 4-[(1R)-1-Hydroxy-2-(methylamino)ethyl]-1,2-benzenediol:oxygen oxidoreductase(deaminating)(flavin-containing) (EC 1.4.3.4, 1.4.3.9), no gene assigned.
- H2O + O2 + N-Acetylputrescine => H2O2 + NH3 + N4-Acetylaminobutanal in the cytosol. N-Acetylputrescine:oxygen oxidoreductase(deaminating)(flavin-containing) (EC 1.4.3.4, 1.4.3.9), no gene assigned.
- H2O + O2 + Dopamine => H2O2 + NH3 + Protocatechuatealdehyde in the cytosol. 4-(2-Aminoethyl)-1,2-benzenediol:oxygen oxidoreductase(deaminating)(flavin-containing) (EC 1.4.3.4, 1.4.3.9), no gene assigned.
- H2O + O2 + 3-Methylhistamine => H2O2 + NH3 + Methylimidazoleacetaldehyde in the cytosol. N-Methylhistamine:oxygen oxidoreductase (deaminating) (copper-containing) (EC 1.4.3.4, 1.4.3.9), no gene assigned.
- H2O + O2 + 3-Methoxytyramine => H2O2 + NH3 + 3-Methoxy-4-hydroxyphenylacetaldehyde in the cytosol. 3-Methoxytyramine:oxygen oxidoreductase (deaminating) (copper-containing) (EC 1.4.3.4, 1.4.3.9), no gene assigned.
- H2O + O2 + L-Normetanephrine => H2O2 + NH3 + 3-Methoxy-4-hydroxyphenylglycolaldehyde in the cytosol. L-Normetanephrine:oxygen oxidoreductase (deaminating) (copper-containing) (EC 1.4.3.4, 1.4.3.9), no gene assigned.
- H2O + O2 + L-Metanephrine => H2O2 + Methanamine + 3-Methoxy-4-hydroxyphenylglycolaldehyde in the cytosol. L-Metanephrine:oxygen oxidoreductase (deaminating) (flavin-containing) (EC 1.4.3.4, 1.4.3.9), no gene assigned.
- O2 + 3-Hydroxykynurenamine => H2O2 + NH3 + Quinoline-4,8-diol in the cytosol. 3-Hydroxykynurenamine:oxygen oxidoreductase(deaminating)(flavin-containing) (EC 1.4.3.4, 1.4.3.9), no gene assigned.
- O2 + 5-Hydroxykynurenamine => H2O2 + NH3 + Quinoline-4,6-diol in the cytosol. 5-Hydroxykynurenamine:oxygen oxidoreductase(deaminating)(flavin-containing) (EC 1.4.3.4, 1.4.3.9), no gene assigned.
- H2O + O2 + Didemethylcitalopram => H2O2 + NH3 + Citalopram aldehyde in the cytosol. didemethylcitalopram:oxygen oxidoreductase(deaminating)(flavin-containing) (EC 1.4.3.4, 1.4.3.9), no gene assigned.
- H2O + O2 + Citalopram => H2O2 + Citalopram aldehyde + (CH3)2NH in the cytosol. Citalopram:oxygen oxidoreductase(deaminating)(flavin-containing) (EC 1.4.3.4, 1.4.3.9), no gene assigned.
- H2O + O2 + Demethylcitalopram => H2O2 + Methanamine + Citalopram aldehyde in the cytosol. Demethylcitalopram:oxygen oxidoreductase(deaminating)(flavin-containing) (EC 1.4.3.4, 1.4.3.9), no gene assigned.